Vitamin B6 metabolism in Acinetobacter calcoaceticus NIPH 13
Subsystem of AGORA2 Acinetobacter calcoaceticus NIPH 13, a genome-scale metabolic model of Acinetobacter calcoaceticus NIPH 13, version 2.01. It holds 14 reactions and 15 genes.

- D-Erythrose 4-phosphate + H2O + NAD+ <=> 4-Phospho-D-erythronate + 2 H+ + NADH in the cytosol. Erythrose 4-phosphate dehydrogenase (EC 1.2.1.72), encoded by 1217654.3.1926.peg.
- 4-Phospho-D-erythronate + NAD+ <=> H+ + NADH + 2-Oxo-3-hydroxy-4-phosphobutanoate in the cytosol. Erythronate 4-phosphate (4per) dehydrogenase (EC 1.1.1.290), encoded by 1217654.3.3609_3.peg or 1217654.3.461_4.peg.
- L-glutamate + 2-Oxo-3-hydroxy-4-phosphobutanoate <=> 2-Oxoglutarate + O-Phospho-4-hydroxy-L-threonine in the cytosol. O-Phospho-4-hydroxy-L-threonine:2-oxoglutarate aminotransferase (EC 2.6.1.52), encoded by 1217654.3.3588.peg.
- H2O + O-Phospho-4-hydroxy-L-threonine => 4-Hydroxy-L-threonine + phosphate in the cytosol. 4-Hydroxy-L-threonine synthase (EC 4.2.3.1), encoded by F997_RS05380 or WP_003654438.1.
- NAD+ + O-Phospho-4-hydroxy-L-threonine <=> 2-Amino-3-oxo-4-phosphonooxybutyrate + H+ + NADH in the cytosol. NAD-dependent threonine 4-phosphate dehydrogenase (EC 1.1.1.262), encoded by 1217654.3.24_6.peg.
- 2-Amino-3-oxo-4-phosphonooxybutyrate + H+ => 3-Amino-2-oxopropyl phosphate + CO2 in the cytosol. 4-hydroxythreonine-4-phosphate dehydrogenase (EC 1.1.1.262), encoded by F997_RS00120.
- 3-Amino-2-oxopropyl phosphate + 1-deoxy-D-xylulose 5-phosphate => 2 H2O + H+ + Pyridoxine 5-phosphate + phosphate in the cytosol. pyridoxine 5-phosphate synthase (EC 2.6.99.2), encoded by 1217654.3.3473.peg.
- O2 + Pyridoxine 5-phosphate => Hydrogen peroxide + Pyridoxal 5-phosphate in the cytosol. Pyridoxine 5-Phosphate Oxidase (EC 1.4.3.5), encoded by 1217654.3.642.peg.
- NAD+ + Pyridoxine 5-phosphate => H+ + NADH + Pyridoxal 5-phosphate in the cytosol. pyridoxine 5-phosphate oxidase (anaerboic (EC 1.4.3.5), no gene assigned.
- NAD+ + O-Phospho-4-hydroxy-L-threonine <=> 3-Amino-2-oxopropyl phosphate + CO2 + NADH in the cytosol. 4-(phosphonooxy)threonine:NAD oxidoreductase, encoded by F997_RS00120.
- ATP + Pyridoxamine => ADP + H+ + Pyridoxamine 5-phosphate in the cytosol. Pyridoxamine Kinase (EC 2.7.1.35), encoded by F997_RS02845 or F997_RS01225 or WP_004639806.1.
- H2O + O2 + Pyridoxamine 5-phosphate => Hydrogen peroxide + Ammonium + Pyridoxal 5-phosphate in the cytosol. Pyridoxamine 5-Phosphate Oxidase (EC 1.4.3.5), encoded by WP_004639964.1 or F997_RS03290.
- ATP + Pyridoxal => ADP + H+ + Pyridoxal 5-phosphate in the cytosol. Pyridoxal Kinase (EC 2.7.1.35), encoded by WP_004639806.1 or F997_RS01225 or F997_RS02845.
- ATP + Pyridoxine => ADP + H+ + Pyridoxine 5-phosphate in the cytosol. Pyridoxine Kinase (EC 2.7.1.35), encoded by WP_004639806.1 or F997_RS01225 or F997_RS02845.

Genes: F997_RS05380, WP_003654438.1, F997_RS00120, 1217654.3.1926.peg, 1217654.3.3588.peg, 1217654.3.642.peg, 1217654.3.3473.peg, 1217654.3.3609_3.peg, 1217654.3.461_4.peg, 1217654.3.24_6.peg, WP_004639964.1, F997_RS03290, F997_RS02845, F997_RS01225, WP_004639806.1